Cardiolipin Biosynthesis CL(a-13:0/a-15:0/a-21:0/a-15:0)[rac] (SMP0590713)

Organism: Rattus norvegicus
Category: Metabolite Pathway / Metabolic
Propagated by homology from SMP0360034

Summary:
Cardiolipin (CL) is an important component of the inner mitochondrial membrane where it constitutes about 20% of the total lipid composition. It is essential for the optimal function of numerous enzymes that are involved in mitochondrial energy metabolism (Wikipedia). Cardiolipin biosynthesis occurs mainly in the mitochondria, but there also exists an alternative synthesis route for CDP-diacylglycerol that takes place in the endoplasmic reticulum. This second route may supplement this pathway. All membrane-localized enzymes are coloured dark green in the image. First, dihydroxyacetone phosphate (or glycerone phosphate) from glycolysis is used by the cytosolic enzyme glycerol-3-phosphate dehydrogenase [NAD(+)] to synthesize sn-glycerol 3-phosphate. Second, the mitochondrial outer membrane enzyme glycerol-3-phosphate acyltransferase esterifies an acyl-group to the sn-1 position of sn-glycerol 3-phosphate to form 1-acyl-sn-glycerol 3-phosphate (lysophosphatidic acid or LPA). Third, the enzyme 1-acyl-sn-glycerol-3-phosphate acyltransferase converts LPA into phosphatidic acid (PA or 1,2-diacyl-sn-glycerol 3-phosphate) by esterifying an acyl-group to the sn-2 position of the glycerol backbone. PA is then transferred to the inner mitochondrial membrane to continue cardiolipin synthesis. Fourth, magnesium-dependent phosphatidate cytidylyltransferase catalyzes the conversion of PA into CDP-diacylglycerol. Fifth, CDP-diacylglycerol--glycerol-3-phosphate 3-phosphatidyltransferase synthesizes phosphatidylglycerophosphate (PGP). Sixth, phosphatidylglycerophosphatase and protein-tyrosine phosphatase dephosphorylates PGP to form phosphatidylglycerol (PG). Last, cardiolipin synthase catalyzes the synthesis of cardiolipin by transferring a phosphatidyl group from a second CDP-diacylglycerol to PG. It requires a divalent metal cation cofactor.

References:
PMID 15057822, PMID 22673903, PMID 15489334, PMID 15632090